One subsystem of SRR9274583.asm1 (Gibbons-Lab/2021_microbiome_course_data), a genome-scale metabolic model of an organism or community that the file does not name: 3 reactions and 1 gene.
The model file names no subsystems; reactions are grouped by the subsystem or pathway that their identifiers have in BiGG, VMH, KEGG or MetaCyc, so a group may be only a fragment of its pathway.

1. Chloramphenicol extrusion via ABC system
   ATP [cytosol] + Chloramphenicol [cytosol] + H2O [cytosol] → ADP [cytosol] + Chloramphenicol [extracellular space] + H+ [cytosol] + Phosphate [cytosol]
   Genes: k141_73_107

2. Indole 3 acetic acid export  periplasm
   H+ [periplasm] + Indole 3 acetate [cytosol] → H+ [cytosol] + Indole 3 acetate [periplasm]

3. Phenylethanol extrusiont via ABC system
   ATP [cytosol] + H2O [cytosol] + Phenylethyl alcohol [cytosol] → ADP [cytosol] + H+ [cytosol] + Phenylethyl alcohol [extracellular space] + Phosphate [cytosol]
   Genes: k141_73_107

Subsystem: Transport, solvent extrusion